Streptomycin biosynthesis in Staphylococcus xylosus
Subsystem of KBase model GCF_000706685.1, a genome-scale metabolic model of Staphylococcus xylosus. It holds 3 reactions and 3 genes.
The model file names no subsystems; reactions are grouped by the subsystem or pathway that their identifiers have in BiGG, VMH, KEGG or MetaCyc, so a group may be only a fragment of its pathway.

reaction | equation | compartment | EC | gene rule | PMID
dTDPglucose 4,6-hydro-lyase | dTDPglucose => H2O + dTDP-4-oxo-6-deoxy-D-glucose | cytosol | 4.2.1.46 | BE24_RS11780 | -
1D-myo-Inositol 3-phosphate phosphohydrolase | H2O + Inositol 3-phosphate => Phosphate + L-Inositol | cytosol | 3.1.3.25 | BE24_RS02745 | -
ATP:D-glucose 6-phosphotransferase | ATP + D-Glucose <=> ADP + H+ + D-glucose-6-phosphate | cytosol | 2.7.1.1, 2.7.1.2 | BE24_RS04895 | -

Genes: BE24_RS11780, BE24_RS02745, BE24_RS04895